Path2Models BMID000000142487: Novobiocin biosynthesis
Organism: Escherichia coli (strain ATCC 55124 / KO11)
2 reactions and 3 genes.
The model assigns no subsystems; reactions are grouped by the KEGG pathway of their KEGG reaction, so a group may be only a fragment of its pathway. Arrows are two-way because the pipeline did not curate directions.

1. L-tyrosine:2-oxoglutarate aminotransferase, EC 2.6.1.1, 2.6.1.5, 2.6.1.57, 2.6.1.9
   2-oxoglutarate + L-tyrosine zwitterion <-> 3-(4-hydroxyphenyl)pyruvate + L-glutamate  (intracellular)
   Genes: KO11_12690 or KO11_02095

2. Prephenate:NAD+ oxidoreductase(decarboxylating), EC 1.3.1.12, 1.3.1.43, 1.3.1.52
   prephenate + NAD(+) <-> NADH(2-) + CO(2) + 3-(4-hydroxyphenyl)pyruvate  (intracellular)
   Genes: KO11_09845